One subsystem of AGORA2 Streptococcus pneumoniae SPN034156, a genome-scale metabolic model of Streptococcus pneumoniae SPN034156, version 2.01: 9 reactions and 9 genes.

- apoprotein + CoA → acyl carrier protein + H+ + adenosine 3,5-bismonophosphate(4-) in the cytosol. acyl-carrier protein synthase (EC 2.7.8.7), encoded by SPN034156_RS03145.
- 2-Dehydropantoate + H+ + NADPH ⇌ NADP+ + (R)-Pantoate in the cytosol. 2 dehydropantoate 2 reductase (EC 1.1.1.169), encoded by SPN034156_RS08245.
- ATP + (R)-Pantothenate → D-4-Phosphopantothenate + ADP + H+ in the cytosol. Pantothenate Kinase (EC 2.7.1.33), encoded by 869303.3.2085_7.peg.
- D-4-Phosphopantothenate + ATP + L-cysteine → N-((R)-4-Phosphopantothenoyl)-L-cysteine + AMP + H+ + Diphosphate in the cytosol. Phosphopantothenate-Cysteine Ligase (EC 6.3.2.-, 6.3.2.5), encoded by SPN034156_RS00990.
- N-((R)-4-Phosphopantothenoyl)-L-cysteine + H+ → CO2 + Pantetheine 4-phosphate in the cytosol. Phosphopantothenoylcysteine Decarboxylase (EC 4.1.1.36), encoded by 869303.3.218.peg.
- ATP + H+ + Pantetheine 4-phosphate → Dephospho-CoA + Diphosphate in the cytosol. Phosphopantetheine Adenylyltransferase (Ec 2.7.7.3), encoded by 869303.3.942_15.peg or 869303.3.943_15.peg.
- ATP + Dephospho-CoA → ADP + CoA + H+ in the cytosol. Dephospho Coenzyme A Kinase (EC 2.7.1.24), encoded by 869303.3.2230_12.peg.
- ATP + pantetheine ⇌ ADP + H+ + Pantetheine 4-phosphate in the cytosol. ATP:Pantothenate 4-Phosphotransferase (EC 2.7.1.33), encoded by 869303.3.2085_7.peg.
- D-4-Phosphopantothenate + CTP + L-cysteine → N-((R)-4-Phosphopantothenoyl)-L-cysteine + CMP + H+ + Diphosphate in the cytosol. (R)-4-Phosphopantothenate:L-Cysteine Ligase Ec:6.3.2.5, encoded by 869303.3.217.peg.

Genes: SPN034156_RS03145, 869303.3.2230_12.peg, SPN034156_RS08245, 869303.3.2085_7.peg, 869303.3.218.peg, SPN034156_RS00990, 869303.3.942_15.peg, 869303.3.943_15.peg, 869303.3.217.peg

Subsystem: CoA synthesis